Mada106 (Talon-Jost/SynCom): L-leucine degradation III
Organism: an organism or community that the file does not name
21 reactions and 6 genes.

1. Ethanol:NAD+ oxidoreductase (rxn00543_c0), EC 1.1.1.1
   NAD + Ethanol <-> H+ + NADH + Acetaldehyde  (cytosol)
   Genes: gnl_DSMZ_unitig_0_quiver_consensus_2879521_2878382

2. Glycerol:NAD+ oxidoreductase (rxn00763_c0), EC 1.1.1.21, 1.1.1.139
   NAD + Glycerol <-> H+ + NADH + D-Glyceraldehyde  (cytosol)
   Genes: gnl_DSMZ_unitig_0_quiver_consensus_2879521_2878382 or gnl_DSMZ_unitig_0_quiver_consensus_3015558_3014731 or gnl_DSMZ_unitig_0_quiver_consensus_3145534_3146394

3. L-Leucine:2-oxoglutarate aminotransferase (rxn00806_c0), EC 2.6.1.42
   2-Oxoglutarate + L-Leucine <-> L-Glutamate + 4MOP  (cytosol)
   Genes: gnl_DSMZ_unitig_0_quiver_consensus_936208_937305

4. L-Valine:2-oxoglutarate aminotransferase (rxn00903_c0), EC 2.6.1.42
   2-Oxoglutarate + L-Valine <-> L-Glutamate + 3-Methyl-2-oxobutanoate  (cytosol)
   Genes: gnl_DSMZ_unitig_0_quiver_consensus_936208_937305

5. L-Isoleucine:2-oxoglutarate aminotransferase (rxn01575_c0), EC 2.6.1.42
   2-Oxoglutarate + L-Isoleucine <-> L-Glutamate + 3MOP  (cytosol)
   Genes: gnl_DSMZ_unitig_0_quiver_consensus_936208_937305

6. (3S)-3-Methyl-2-oxopentanoate carboxy-lyase (rxn02748_c0), EC 4.1.1.72
   H+ + 3MOP -> CO2 + 2-Methylbutanal  (cytosol)

7. Retinol:NAD+ oxidoreductase (rxn01530_c0), EC 1.1.1.105
   NAD + Retinol <-> H+ + NADH + Retinal  (cytosol)
   Genes: gnl_DSMZ_unitig_0_quiver_consensus_251566_252099 or gnl_DSMZ_unitig_0_quiver_consensus_2879521_2878382

8. Propane-1,3-diol:NAD+ 1-oxidoreductase (rxn01710_c0), EC 1.1.1.202
   H+ + NADH + Propanal <-> NAD + Optal  (cytosol)
   Genes: gnl_DSMZ_unitig_0_quiver_consensus_2871294_2872535 or gnl_DSMZ_unitig_0_quiver_consensus_2879521_2878382

9. Phenylethylalcohol:NAD+ oxidoreductase (rxn01902_c0), EC 1.1.1.1
   NAD + 2-phenylethanol <-> H+ + NADH + alpha-Tolualdehyde  (cytosol)
   Genes: gnl_DSMZ_unitig_0_quiver_consensus_2879521_2878382

10. 4-Hydroxyphenylethanol:NAD+ oxidoreductase (rxn02996_c0), EC 1.1.1.1
   NAD + Tyrosol <-> H+ + NADH + 4-Hydroxyphenylacetaldehyde  (cytosol)
   Genes: gnl_DSMZ_unitig_0_quiver_consensus_2879521_2878382

11. rxn03282 (rxn03282_c0), EC 1.1.1.1
   NAD + 5beta-Cholestane-3alpha,7alpha,26-triol <-> H+ + NADH + 3alpha,7alpha-Dihydroxy-5beta-cholestan-26-al  (cytosol)
   Genes: gnl_DSMZ_unitig_0_quiver_consensus_2879521_2878382

12. 3,4-Dihydroxyphenylethyleneglycol:NAD+ oxidoreductase (rxn03333_c0), EC 1.1.1.1
   NAD + 3,4-Dihydroxyphenylethyleneglycol <-> H+ + NADH + 3,4-Dihydroxymandelaldehyde  (cytosol)
   Genes: gnl_DSMZ_unitig_0_quiver_consensus_2879521_2878382

13. 3-Methylbutanol:NAD(P) oxidoreductase (rxn03955_c0), EC 1.1.1.1
   NAD + Isoamyl alcohol <-> H+ + NADH + 3-Methylbutanal  (cytosol)
   Genes: gnl_DSMZ_unitig_0_quiver_consensus_2879521_2878382

14. 1-hydroxymethylnaphthalene:NAD+ oxidoreductase (rxn04726_c0), EC 1.1.1.1
   NAD + 1-Naphthalenemethanol <-> H+ + NADH + 1-Naphthaldehyde  (cytosol)
   Genes: gnl_DSMZ_unitig_0_quiver_consensus_2879521_2878382

15. (2-naphthyl)methanol:NAD+ oxidoreductase (rxn04736_c0), EC 1.1.1.1
   NAD + (2-Naphthyl)methanol <-> H+ + NADH + 2-Naphthaldehyde  (cytosol)
   Genes: gnl_DSMZ_unitig_0_quiver_consensus_2879521_2878382

16. Trichloroethanol:NAD+ oxidoreductase (rxn04908_c0), EC 1.1.1.1
   H+ + NADH + Chloral hydrate -> H2O + NAD + Trichloroethanol  (cytosol)
   Genes: gnl_DSMZ_unitig_0_quiver_consensus_2879521_2878382

17. alcophosphamide:NAD+ oxidoreductase (rxn11809_c0), EC 1.1.1.1
   H+ + NADH + Aldophosphamide <-> NAD + Alcophosphamide  (cytosol)
   Genes: gnl_DSMZ_unitig_0_quiver_consensus_2879521_2878382

18. 2-phenyl-1,3-propanediol monocarbamate:NAD+ oxidoreductase (rxn11834_c0), EC 1.1.1.1
   NAD + 2-Phenyl-1,3-propanediol monocarbamate <-> H+ + NADH + 3-Carbamoyl-2-phenylpropionaldehyde  (cytosol)
   Genes: gnl_DSMZ_unitig_0_quiver_consensus_2879521_2878382

19. 4-hydroxy-5-phenyltetrahydro-1,3-oxazin-2-one:NAD+ oxidoreductase (rxn11838_c0), EC 1.1.1.1
   NAD + 4-Hydroxy-5-phenyltetrahydro-1,3-oxazin-2-one <-> H+ + NADH + 5-Phenyl-1,3-oxazinane-2,4-dione  (cytosol)
   Genes: gnl_DSMZ_unitig_0_quiver_consensus_2879521_2878382

20. trans-3-Chloro-2-propene-1-ol:NAD+ oxidoreductase (rxn14054_c0), EC 1.1.1.1
   NAD + trans-3-Chloro-2-propene-1-ol <-> H+ + NADH + 3-Chloroallyl aldehyde  (cytosol)
   Genes: gnl_DSMZ_unitig_0_quiver_consensus_2879521_2878382

21. cis-3-Chloro-2-propene-1-ol:NAD+ oxidoreductase (rxn14089_c0), EC 1.1.1.1
   NAD + cis-3-Chloro-2-propene-1-ol <-> H+ + NADH + cis-3-Chloroallyl aldehyde  (cytosol)
   Genes: gnl_DSMZ_unitig_0_quiver_consensus_2879521_2878382

Genes: gnl_DSMZ_unitig_0_quiver_consensus_2879521_2878382, gnl_DSMZ_unitig_0_quiver_consensus_3015558_3014731, gnl_DSMZ_unitig_0_quiver_consensus_3145534_3146394, gnl_DSMZ_unitig_0_quiver_consensus_936208_937305, gnl_DSMZ_unitig_0_quiver_consensus_251566_252099, gnl_DSMZ_unitig_0_quiver_consensus_2871294_2872535